Lactobacillus salivarius strain gul1 (Tjmoutinho/Lactobacillus): Folate biosynthesis
Organism: Ligilactobacillus salivarius
7 reactions and 3 genes.
The model file names no subsystems; reactions are grouped by the subsystem or pathway that their identifiers have in BiGG, VMH, KEGG or MetaCyc, so a group may be only a fragment of its pathway.

1. GTP 8,9-hydrolase (rxn00302_c), EC 3.5.4.16
   H2O + GTP → Formamidopyrimidine nucleoside triphosphate  (cytosol)
   Genes: 1624__SBML_DOT9SBML_DOT__peg_._1671

2. formamidopyrimidine nucleoside triphosphate amidohydrolase (rxn03419_c), EC 3.5.4.16
   H2O + Formamidopyrimidine nucleoside triphosphate ⇌ Formate + H+ + 2,5-Diaminopyrimidine nucleoside triphosphate  (cytosol)
   Genes: 1624__SBML_DOT9SBML_DOT__peg_._1671

3. 2,5-Diaminopyrimidine nucleoside triphosphate mutase (rxn03421_c), EC 3.5.4.16
   2,5-Diaminopyrimidine nucleoside triphosphate ⇌ 2,5-Diamino-6-(5'-triphosphoryl-3',4'-trihydroxy-2'-oxopentyl)- amino-4-oxopyrimidine  (cytosol)
   Genes: 1624__SBML_DOT9SBML_DOT__peg_._1671

4. 2-Amino-4-hydroxy-6-(erythro-1,2,3-trihydroxypropyl) dihydropteridine triphosphate hydrolase (rxn03174_c), EC 3.5.4.16
   2,5-Diamino-6-(5'-triphosphoryl-3',4'-trihydroxy-2'-oxopentyl)- amino-4-oxopyrimidine → H2O + 7,8-Dihydroneopterin 3'-triphosphate  (cytosol)
   Genes: 1624__SBML_DOT9SBML_DOT__peg_._1671

5. 2-Amino-4-hydroxy-6-(erythro-1,2,3-trihydroxypropyl) dihydropteridine triphosphate phosphohydrolase (alkaline optimum) (rxn03167_c), EC 3.1.3.1
   3 H2O + 7,8-Dihydroneopterin 3'-triphosphate → 3 Phosphate + 3 H+ + Dihydroneopterin  (cytosol)
   Genes: 1624__SBML_DOT9SBML_DOT__peg_._136

6. 7,8-dihydropteroate:L-glutamate ligase (ADP-forming) (rxn01603_c), EC 6.3.2.12, 6.3.2.17
   ATP + L-Glutamate + Dihydropteroate → ADP + Phosphate + H+ + Dihydrofolate  (cytosol)
   Genes: 1624__SBML_DOT9SBML_DOT__peg_._1809 and 1624__SBML_DOT9SBML_DOT__peg_._1809

7. Tetrahydrofolate:L-glutamate gamma-ligase (ADP-forming) (rxn00689_c), EC 6.3.2.17
   ATP + L-Glutamate + Tetrahydrofolate → ADP + Phosphate + H+ + THF-L-glutamate  (cytosol)
   Genes: 1624__SBML_DOT9SBML_DOT__peg_._1809 and 1624__SBML_DOT9SBML_DOT__peg_._1809